One subsystem of AGORA 1.03 Aeromonas veronii B565, a genome-scale metabolic model of Aeromonas veronii B565: 183 reactions and 29 genes (part 1 of 2).

1. 14-methyl-hexa-decanoyl-ACP[acyl-carrier-protein] transferase
   14-methyl-hexa-decanoyl-ACP + CoA <=> acyl carrier protein + fa12coa,Anteiso-C17:0 CoA Anteisoheptadecanoyl-CoA  (cytosol)
   Genes: g.3886.peg.1807

2. 2-methylbutanoyl-CoA[acyl-carrier-protein] transferase
   2-methylbutanoyl-CoA(4-) + acyl carrier protein <=> 2-methylbutanoyl-ACP,2-methylbutyryl-ACP + CoA  (cytosol)
   Genes: g.3886.peg.1807

3. 12-methyl-tetra-decanoyl-ACP[acyl-carrier-protein] transferase
   12-methyl-tetra-decanoyl-ACP + CoA <=> acyl carrier protein + fa4coa,Anteiso-C15:0 CoA Anteisopentadecanoyl-CoA  (cytosol)
   Genes: g.3886.peg.1807

4. 2-methylpropionyl-CoA[acyl-carrier-protein] transferase
   acyl carrier protein + isobutyryl-CoA(4-) <=> 2-methylpropionyl-ACP,isobutyryl-ACP + CoA  (cytosol)
   Genes: g.3886.peg.1807

5. 14-methyl-pentadecanoyl-ACP[acyl-carrier-protein] transferase
   14-methyl-pentadecanoyl-ACP + CoA <=> acyl carrier protein + fa6coa,Iso-C16:0 CoA Isohexadecanoyl-CoA  (cytosol)
   Genes: g.3886.peg.1807

6. 15-methyl-hexa-decanoyl-ACP[acyl-carrier-protein] transferase
   15-methyl-hexa-decanoyl-ACP + CoA <=> acyl carrier protein + fa11coa, Iso-C17:0 CoA Isoheptadecanoyl-CoA  (cytosol)
   Genes: g.3886.peg.1807

7. 13-methyl-tetra-decanoyl-ACP[acyl-carrier-protein] transferase
   13-methyl-tetra-decanoyl-ACP + CoA <=> acyl carrier protein + fa3coa,Iso-C15:0 CoA Isopentadecanoyl-CoA  (cytosol)
   Genes: g.3886.peg.1807

8. 12-methyl-tridecanoyl-ACP[acyl-carrier-protein] transferase
   12-methyl-tridecanoyl-ACP + CoA <=> acyl carrier protein + fa1coa,Iso-C14:0 CoA Isotetradecanoyl-CoA  (cytosol)
   Genes: g.3886.peg.1807

9. 3-methylbutanoyl-CoA[acyl-carrier-protein] transferase
   acyl carrier protein + Isovaleryl-CoA <=> 3-methylbutanoyl-ACP,isovaleryl-ACP + CoA  (cytosol)
   Genes: g.3886.peg.1807

10. hexadecanoyl-ACP[acyl-carrier-protein] transferase
   CoA + Palmitoyl-ACP (n-C16:0ACP) <=> acyl carrier protein + Palmitoyl-CoA (n-C16:0CoA)  (cytosol)
   Genes: g.3886.peg.1807

11. stearyl-ACP[acyl-carrier-protein] transferase
   CoA + Octadecanoyl-ACP (n-C18:0ACP) <=> acyl carrier protein + Stearoyl-CoA (n-C18:0CoA)  (cytosol)
   Genes: g.3886.peg.1807

12. tetradecanoyl-ACP[acyl-carrier-protein] transferase
   CoA + Myristoyl-ACP (n-C14:0ACP) <=> acyl carrier protein + Tetradecanoyl-CoA (n-C14:0CoA)  (cytosol)
   Genes: g.3886.peg.1807

13. myristoyl-1-acylglycerol-3-phosphate O-acyltransferase
   1-tetradecanoyl-sn-glycerol 3-phosphate + Tetradecanoyl-CoA (n-C14:0CoA) => CoA + 1,2-ditetradecanoyl-sn-glycerol 3-phosphate  (cytosol)
   Genes: g.3886.peg.3008 or g.3886.peg.3533

14. CDP-diacylglycerol synthetase (n-C14:0), EC 2.7.7.41
   CTP + H+ + 1,2-ditetradecanoyl-sn-glycerol 3-phosphate => CDP-1,2-ditetradecanoylglycerol + Diphosphate  (cytosol)
   Genes: g.3886.peg.2820

15. Phosphatidylglycerol synthase (n-C14:0)
   CDP-1,2-ditetradecanoylglycerol + Glycerol 3-phosphate => CMP + H+ + Phosphatidylglycerophosphate (ditetradecanoyl, n-C14:0)  (cytosol)
   Genes: g.3886.peg.1225

16. phosphatidylglycerol phosphate phosphatase (n-C14:0)
   H2O + Phosphatidylglycerophosphate (ditetradecanoyl, n-C14:0) => Phosphatidylglycerol (ditetradecanoyl, n-C14:0) + phosphate  (cytosol)
   Genes: g.3886.peg.2620 or g.3886.peg.105

17. myristoyl-cardiolipin synthase
   2 Phosphatidylglycerol (ditetradecanoyl, n-C14:0) <=> cardiolipin (tetratetradecanoyl, n-C14:0) + Glycerol  (cytosol)
   Genes: g.3886.peg.3003 or g.3886.peg.48

18. palmitoyl-cardiolipin synthase
   2 Phosphatidylglycerol (dihexadecanoyl, n-C16:0) <=> cardiolipin (tetrahexadecanoyl, n-C16:0) + Glycerol  (cytosol)
   Genes: g.3886.peg.3003 or g.3886.peg.48

19. stearoyl-cardiolipin synthase
   2 Phosphatidylglycerol (dioctadecanoyl, n-C18:0) <=> cardiolipin (tetraoctadecanoyl, n-C18:0) + Glycerol  (cytosol)
   Genes: g.3886.peg.48 or g.3886.peg.3003

20. anteisopentadecanoyl-cardiolipin synthase
   2 Phosphatidylglycerol (12-methyl-tetradecanoyl, anteiso-C15) <=> cardiolipin (12-methyl-tetradecanoyl, anteiso-C15) + Glycerol  (cytosol)
   Genes: g.3886.peg.48 or g.3886.peg.3003

21. anteisoheptadecanoyl-cardiolipin synthase
   2 Phosphatidylglycerol (14-methyl-hexadecanoyl, anteiso-C17) <=> cardiolipin (14-methyl-hexadecanoyl, anteiso-C17) + Glycerol  (cytosol)
   Genes: g.3886.peg.3003 or g.3886.peg.48

22. isotetradecanoyl-cardiolipin synthase
   2 Phosphatidylglycerol (12-methyltridecanoyl, iso-C14) <=> cardiolipin (12-methyl-tridecanoyl, iso-C14) + Glycerol  (cytosol)
   Genes: g.3886.peg.3003 or g.3886.peg.48

23. isopentadecanoyl-cardiolipin synthase
   2 Phosphatidylglycerol (13-methyltetradecanoyl, iso-C15) <=> cardiolipin (13-methyl-tetradecanoyl, iso-C15) + Glycerol  (cytosol)
   Genes: g.3886.peg.48 or g.3886.peg.3003

24. isohexadecanoyl-cardiolipin synthase
   2 Phosphatidylglycerol (14-methylpentadecanoyl, iso-C16) <=> cardiolipin (14-methyl-pentadecanoyl, iso-C16) + Glycerol  (cytosol)
   Genes: g.3886.peg.48 or g.3886.peg.3003

25. isoheptadecanoyl-cardiolipin synthase
   2 Phosphatidylglycerol (15-methyl-hexadecanoyl, iso-C17) <=> cardiolipin (15-methyl-hexadecanoyl, iso-C17) + Glycerol  (cytosol)
   Genes: g.3886.peg.3003 or g.3886.peg.48

26. Glycerol dehydrogenase, EC 1.1.1.6
   Glycerol + NAD+ => glycerone + H+ + NADH  (cytosol)
   Genes: (g.3886.peg.787 or g.3886.peg.3486) or (g.3886.peg.787 or g.3886.peg.3486)

27. Glycerol Kinase, EC 2.7.1.30
   ATP + Glycerol => ADP + Glycerol 3-phosphate + H+  (cytosol)
   Genes: g.3886.peg.1766

28. glycerol-3-phosphate acyltransferase (C12:0), EC 2.3.1.15
   Dodecanoyl-ACP (n-C12:0ACP) + Glycerol 3-phosphate => 1-acyl-sn-glycerol 3-phosphate(2-) + acyl carrier protein  (cytosol)
   Genes: g.3886.peg.3287 or (g.3886.peg.1371 and g.3886.peg.3230)

29. 1-tetradecanoyl-sn-glycerol 3-phosphate O-acyltransferase (n-C12:0), EC 2.3.1.51
   1-acyl-sn-glycerol 3-phosphate(2-) + Dodecanoyl-ACP (n-C12:0ACP) => acyl carrier protein + 1,2-didodecanoyl-sn-glycerol 3-phosphate  (cytosol)
   Genes: g.3886.peg.3533 or g.3886.peg.3008

30. CDP-diacylglycerol synthetase (n-C12:0), EC 2.7.7.41
   CTP + H+ + 1,2-didodecanoyl-sn-glycerol 3-phosphate => CDP-1,2-didodecanoylglycerol + Diphosphate  (cytosol)
   Genes: g.3886.peg.2820

31. Phosphatidylglycerol synthase (n-C12:0), EC 2.7.8.5
   CDP-1,2-didodecanoylglycerol + Glycerol 3-phosphate => CMP + H+ + Phosphatidylglycerophosphate (didodecanoyl, n-C12:0)  (cytosol)
   Genes: g.3886.peg.1225

32. phosphatidylglycerol phosphate phosphatase (n-C14:0), EC 3.1.3.27
   H2O + Phosphatidylglycerophosphate (didodecanoyl, n-C12:0) => Phosphatidylglycerol (didodecanoyl, n-C12:0) + phosphate  (cytosol)
   Genes: g.3886.peg.2620 or g.3886.peg.105

33. Phosphatidylserine syntase (n-C12:0), EC 2.7.8.8
   CDP-1,2-didodecanoylglycerol + L-serine => CMP + H+ + phosphatidylserine (didodecanoyl, n-C12:0)  (cytosol)
   Genes: g.3886.peg.533

34. Phosphatidylserine decarboxylase (n-C12:0), EC 4.1.1.65
   H+ + phosphatidylserine (didodecanoyl, n-C12:0) => CO2 + phosphatidylethanolamine (didodecanoyl, n-C12:0)  (cytosol)
   Genes: g.3886.peg.2355

35. Lysophospholipase L1 (2-acylglycerophosphotidate, n-C12:0)
   1-acyl-sn-glycerol 3-phosphate(2-) + H2O => laurate + Glycerol 3-phosphate + H+  (cytosol)
   Genes: g.3886.peg.603 or g.3886.peg.1280

36. glycerol-3-phosphate acyltransferase (C14:0), EC 2.3.1.15
   Glycerol 3-phosphate + Myristoyl-ACP (n-C14:0ACP) => 1-tetradecanoyl-sn-glycerol 3-phosphate + acyl carrier protein  (cytosol)
   Genes: g.3886.peg.3287 or (g.3886.peg.3230 and g.3886.peg.1371)

37. 1-tetradecanoyl-sn-glycerol 3-phosphate O-acyltransferase (n-C14:0), EC 2.3.1.51
   1-tetradecanoyl-sn-glycerol 3-phosphate + Myristoyl-ACP (n-C14:0ACP) => acyl carrier protein + 1,2-ditetradecanoyl-sn-glycerol 3-phosphate  (cytosol)
   Genes: g.3886.peg.3008 or g.3886.peg.3533

38. Lysophospholipase L1 (2-acylglycerophosphotidate, n-C14:0)
   1-tetradecanoyl-sn-glycerol 3-phosphate + H2O => Glycerol 3-phosphate + H+ + tetradecanoate (n-C14:0)  (cytosol)
   Genes: g.3886.peg.603 or g.3886.peg.1280

39. glycerol-3-phosphate acyltransferase (C14:1), EC 2.3.1.15
   Glycerol 3-phosphate + cis-tetradec-7-enoyl-[acyl-carrier protein] (n-C14:1) => 1-tetradec-7-enoyl-sn-glycerol 3-phosphate + acyl carrier protein  (cytosol)
   Genes: g.3886.peg.3287 or (g.3886.peg.1371 and g.3886.peg.3230)

40. 1-tetradec-7-enoyl-sn-glycerol 3-phosphate O-acyltransferase (n-C14:1), EC 2.3.1.51
   1-tetradec-7-enoyl-sn-glycerol 3-phosphate + cis-tetradec-7-enoyl-[acyl-carrier protein] (n-C14:1) => acyl carrier protein + 1,2-ditetradec-7-enoyl-sn-glycerol 3-phosphate  (cytosol)
   Genes: g.3886.peg.3533 or g.3886.peg.3008

41. CDP-diacylglycerol synthetase (n-C14:1), EC 2.7.7.41
   CTP + H+ + 1,2-ditetradec-7-enoyl-sn-glycerol 3-phosphate => CDP-1,2-ditetradec-7-enoylglycerol + Diphosphate  (cytosol)
   Genes: g.3886.peg.2820

42. Phosphatidylglycerol synthase (n-C14:1)
   CDP-1,2-ditetradec-7-enoylglycerol + Glycerol 3-phosphate => CMP + H+ + Phosphatidylglycerophosphate (ditetradec-7-enoyl, n-C14:1)  (cytosol)
   Genes: g.3886.peg.1225

43. phosphatidylglycerol phosphate phosphatase (n-C14:1)
   H2O + Phosphatidylglycerophosphate (ditetradec-7-enoyl, n-C14:1) => Phosphatidylglycerol (ditetradec-7-enoyl, n-C14:1) + phosphate  (cytosol)
   Genes: g.3886.peg.2620 or g.3886.peg.105

44. Phosphatidylserine syntase (n-C14:1)
   CDP-1,2-ditetradec-7-enoylglycerol + L-serine => CMP + H+ + phosphatidylserine (ditetradec-7-enoyl, n-C14:1)  (cytosol)
   Genes: g.3886.peg.533

45. Phosphatidylserine decarboxylase (n-C14:1)
   H+ + phosphatidylserine (ditetradec-7-enoyl, n-C14:1) => CO2 + phosphatidylethanolamine (ditetradec-7-enoyl, n-C14:1)  (cytosol)
   Genes: g.3886.peg.2355

46. Lysophospholipase L1 (2-acylglycerophosphotidate, n-C14:1)
   1-tetradec-7-enoyl-sn-glycerol 3-phosphate + H2O => Glycerol 3-phosphate + H+ + tetradecenoate (n-C14:1)  (cytosol)
   Genes: g.3886.peg.603 or g.3886.peg.1280

47. glycerol-3-phosphate acyltransferase (C16:0), EC 2.3.1.15
   Glycerol 3-phosphate + Palmitoyl-ACP (n-C16:0ACP) => 1-hexadecanoyl-sn-glycerol 3-phosphate + acyl carrier protein  (cytosol)
   Genes: g.3886.peg.3287 or (g.3886.peg.1371 and g.3886.peg.3230)

48. palmitoyl-1-acylglycerol-3-phosphate O-acyltransferase
   1-hexadecanoyl-sn-glycerol 3-phosphate + Palmitoyl-CoA (n-C16:0CoA) => CoA + 1,2-dihexadecanoyl-sn-glycerol 3-phosphate  (cytosol)
   Genes: g.3886.peg.3533 or g.3886.peg.3008

49. CDP-diacylglycerol synthetase (n-C16:0), EC 2.7.7.41
   CTP + H+ + 1,2-dihexadecanoyl-sn-glycerol 3-phosphate => CDP-1,2-dihexadecanoylglycerol + Diphosphate  (cytosol)
   Genes: g.3886.peg.2820

50. Phosphatidylglycerol synthase (n-C16:0), EC 2.7.8.5
   CDP-1,2-dihexadecanoylglycerol + Glycerol 3-phosphate => CMP + H+ + Phosphatidylglycerophosphate (dihexadecanoyl, n-C16:0)  (cytosol)
   Genes: g.3886.peg.1225

51. phosphatidylglycerol phosphate phosphatase (n-C16:0), EC 3.1.3.27
   H2O + Phosphatidylglycerophosphate (dihexadecanoyl, n-C16:0) => Phosphatidylglycerol (dihexadecanoyl, n-C16:0) + phosphate  (cytosol)
   Genes: g.3886.peg.2620 or g.3886.peg.105

52. Phosphatidylserine syntase (n-C16:0), EC 2.7.8.8
   CDP-1,2-dihexadecanoylglycerol + L-serine => CMP + H+ + phosphatidylserine (dihexadecanoyl, n-C16:0)  (cytosol)
   Genes: g.3886.peg.533

53. Phosphatidylserine decarboxylase (n-C16:0), EC 4.1.1.65
   H+ + phosphatidylserine (dihexadecanoyl, n-C16:0) => CO2 + phosphatidylethanolamine (dihexadecanoyl, n-C16:0)  (cytosol)
   Genes: g.3886.peg.2355

54. 1-hexadecanoyl-sn-glycerol 3-phosphate O-acyltransferase (n-C16:0), EC 2.3.1.51
   1-hexadecanoyl-sn-glycerol 3-phosphate + Palmitoyl-ACP (n-C16:0ACP) => acyl carrier protein + 1,2-dihexadecanoyl-sn-glycerol 3-phosphate  (cytosol)
   Genes: g.3886.peg.3008 or g.3886.peg.3533

55. Lysophospholipase L1 (2-acylglycerophosphotidate, n-C16:0)
   1-hexadecanoyl-sn-glycerol 3-phosphate + H2O => Glycerol 3-phosphate + H+ + Hexadecanoate (n-C16:0)  (cytosol)
   Genes: g.3886.peg.603 or g.3886.peg.1280

56. glycerol-3-phosphate acyltransferase (C16:1), EC 2.3.1.15
   Glycerol 3-phosphate + cis-hexadec-9-enoyl-[acyl-carrier protein] (n-C16:1) => 1-hexadec-9-enoyl-sn-glycerol 3-phosphate + acyl carrier protein  (cytosol)
   Genes: g.3886.peg.3287 or (g.3886.peg.3230 and g.3886.peg.1371)

57. 1-hexadec-7-enoyl-sn-glycerol 3-phosphate O-acyltransferase (n-C16:1), EC 2.3.1.51
   1-hexadec-9-enoyl-sn-glycerol 3-phosphate + cis-hexadec-9-enoyl-[acyl-carrier protein] (n-C16:1) => acyl carrier protein + 1,2-dihexadec-9-enoyl-sn-glycerol 3-phosphate  (cytosol)
   Genes: g.3886.peg.3008 or g.3886.peg.3533

58. CDP-diacylglycerol synthetase (n-C16:1), EC 2.7.7.41
   CTP + H+ + 1,2-dihexadec-9-enoyl-sn-glycerol 3-phosphate => CDP-1,2-dihexadec-9-enoylglycerol + Diphosphate  (cytosol)
   Genes: g.3886.peg.2820

59. Phosphatidylglycerol synthase (n-C16:1), EC 2.7.8.5
   CDP-1,2-dihexadec-9-enoylglycerol + Glycerol 3-phosphate => CMP + H+ + Phosphatidylglycerophosphate (dihexadec-9-enoyl, n-C16:1)  (cytosol)
   Genes: g.3886.peg.1225

60. phosphatidylglycerol phosphate phosphatase (n-C16:1), EC 3.1.3.27
   H2O + Phosphatidylglycerophosphate (dihexadec-9-enoyl, n-C16:1) => Phosphatidylglycerol (dihexadec-9-enoyl, n-C16:1) + phosphate  (cytosol)
   Genes: g.3886.peg.2620 or g.3886.peg.105

61. Phosphatidylserine syntase (n-C16:1), EC 2.7.8.8
   CDP-1,2-dihexadec-9-enoylglycerol + L-serine => CMP + H+ + phosphatidylserine (dihexadec-9-enoyl, n-C16:1)  (cytosol)
   Genes: g.3886.peg.533

62. Phosphatidylserine decarboxylase (n-C16:1), EC 4.1.1.65
   H+ + phosphatidylserine (dihexadec-9-enoyl, n-C16:1) => CO2 + phosphatidylethanolamine (dihexadec-9enoyl, n-C16:1)  (cytosol)
   Genes: g.3886.peg.2355

63. Lysophospholipase L1 (2-acylglycerophosphotidate, n-C16:1)
   1-hexadec-9-enoyl-sn-glycerol 3-phosphate + H2O => Glycerol 3-phosphate + H+ + Hexadecenoate (n-C16:1)  (cytosol)
   Genes: g.3886.peg.603 or g.3886.peg.1280

64. glycerol-3-phosphate acyltransferase (C18:0), EC 2.3.1.15
   Glycerol 3-phosphate + Octadecanoyl-ACP (n-C18:0ACP) => 1-octadecanoyl-sn-glycerol 3-phosphate + acyl carrier protein  (cytosol)
   Genes: g.3886.peg.3287 or (g.3886.peg.3230 and g.3886.peg.1371)

65. stearoyl-1-acylglycerol-3-phosphate O-acyltransferase
   1-octadecanoyl-sn-glycerol 3-phosphate + Stearoyl-CoA (n-C18:0CoA) => CoA + 1,2-dioctadecanoyl-sn-glycerol 3-phosphate  (cytosol)
   Genes: g.3886.peg.3533 or g.3886.peg.3008

66. CDP-diacylglycerol synthetase (n-C18:0), EC 2.7.7.41
   CTP + H+ + 1,2-dioctadecanoyl-sn-glycerol 3-phosphate => CDP-1,2-dioctadecanoylglycerol + Diphosphate  (cytosol)
   Genes: g.3886.peg.2820

67. Phosphatidylglycerol synthase (n-C18:0), EC 2.7.8.5
   CDP-1,2-dioctadecanoylglycerol + Glycerol 3-phosphate => CMP + H+ + Phosphatidylglycerophosphate (dioctadecanoyl, n-C18:0)  (cytosol)
   Genes: g.3886.peg.1225

68. phosphatidylglycerol phosphate phosphatase (n-C18:0), EC 3.1.3.27
   H2O + Phosphatidylglycerophosphate (dioctadecanoyl, n-C18:0) => Phosphatidylglycerol (dioctadecanoyl, n-C18:0) + phosphate  (cytosol)
   Genes: g.3886.peg.2620 or g.3886.peg.105

69. Phosphatidylserine syntase (n-C18:0), EC 2.7.8.8
   CDP-1,2-dioctadecanoylglycerol + L-serine => CMP + H+ + phosphatidylserine (dioctadecanoyl, n-C18:0)  (cytosol)
   Genes: g.3886.peg.533

70. Phosphatidylserine decarboxylase (n-C18:0), EC 4.1.1.65
   H+ + phosphatidylserine (dioctadecanoyl, n-C18:0) => CO2 + phosphatidylethanolamine (dioctadecanoyl, n-C18:0)  (cytosol)
   Genes: g.3886.peg.2355

71. 1-octadecanoyl-sn-glycerol 3-phosphate O-acyltransferase (n-C18:0), EC 2.3.1.51
   1-octadecanoyl-sn-glycerol 3-phosphate + Octadecanoyl-ACP (n-C18:0ACP) => acyl carrier protein + 1,2-dioctadecanoyl-sn-glycerol 3-phosphate  (cytosol)
   Genes: g.3886.peg.3533 or g.3886.peg.3008

72. Lysophospholipase L1 (2-acylglycerophosphotidate, n-C18:0)
   1-octadecanoyl-sn-glycerol 3-phosphate + H2O => Glycerol 3-phosphate + H+ + octadecanoate (n-C18:0)  (cytosol)
   Genes: g.3886.peg.603 or g.3886.peg.1280

73. glycerol-3-phosphate acyltransferase (C18:1), EC 2.3.1.15
   Glycerol 3-phosphate + cis-octadec-11-enoyl-[acyl-carrier protein] (n-C18:1) => 1-octadec-11-enoyl-sn-glycerol 3-phosphate + acyl carrier protein  (cytosol)
   Genes: g.3886.peg.3287 or (g.3886.peg.3230 and g.3886.peg.1371)

74. 1-octadec-7-enoyl-sn-glycerol 3-phosphate O-acyltransferase (n-C18:1), EC 2.3.1.51
   1-octadec-11-enoyl-sn-glycerol 3-phosphate + cis-octadec-11-enoyl-[acyl-carrier protein] (n-C18:1) => acyl carrier protein + 1,2-dioctadec-11-enoyl-sn-glycerol 3-phosphate  (cytosol)
   Genes: g.3886.peg.3533 or g.3886.peg.3008

75. CDP-diacylglycerol synthetase (n-C18:1), EC 2.7.7.41
   CTP + H+ + 1,2-dioctadec-11-enoyl-sn-glycerol 3-phosphate => CDP-1,2-dioctadec-11-enoylglycerol + Diphosphate  (cytosol)
   Genes: g.3886.peg.2820

76. Phosphatidylglycerol synthase (n-C18:1), EC 2.7.8.5
   CDP-1,2-dioctadec-11-enoylglycerol + Glycerol 3-phosphate => CMP + H+ + Phosphatidylglycerophosphate (dioctadec-11-enoyl, n-C18:1)  (cytosol)
   Genes: g.3886.peg.1225

77. phosphatidylglycerol phosphate phosphatase (n-C18:1), EC 3.1.3.27
   H2O + Phosphatidylglycerophosphate (dioctadec-11-enoyl, n-C18:1) => Phosphatidylglycerol (dioctadec-11-enoyl, n-C18:1) + phosphate  (cytosol)
   Genes: g.3886.peg.2620 or g.3886.peg.105

78. Phosphatidylserine syntase (n-C18:1), EC 2.7.8.8
   CDP-1,2-dioctadec-11-enoylglycerol + L-serine => CMP + H+ + phosphatidylserine (dioctadec-11-enoyl, n-C18:1)  (cytosol)
   Genes: g.3886.peg.533

79. Phosphatidylserine decarboxylase (n-C18:1), EC 4.1.1.65
   H+ + phosphatidylserine (dioctadec-11-enoyl, n-C18:1) => CO2 + phosphatidylethanolamine (dioctadec-11-enoyl, n-C18:1)  (cytosol)
   Genes: g.3886.peg.2355

80. Lysophospholipase L1 (2-acylglycerophosphotidate, n-C18:1)
   1-octadec-11-enoyl-sn-glycerol 3-phosphate + H2O => Glycerol 3-phosphate + H+ + octadecenoate (n-C18:1)  (cytosol)
   Genes: g.3886.peg.603 or g.3886.peg.1280

81. anteisopentadecanoyl-glycerol-3-phosphate O-acyltransferase
   fa4coa,Anteiso-C15:0 CoA Anteisopentadecanoyl-CoA + Glycerol 3-phosphate + H+ => 1-anteisopentadecanoyl-sn-glycerol 3-phosphate (12-methyl-tetradecanoyl, anteiso-C15) + CoA  (cytosol)
   Genes: g.3886.peg.3287 or (g.3886.peg.3230 and g.3886.peg.1371)

82. anteisopentadecanoyl-1-acylglycerol-3-phosphate O-acyltransferase
   1-anteisopentadecanoyl-sn-glycerol 3-phosphate (12-methyl-tetradecanoyl, anteiso-C15) + fa4coa,Anteiso-C15:0 CoA Anteisopentadecanoyl-CoA => CoA + H+ + 1,2-dianteisopentadecanoyl-sn-glycerol 3-phosphate (12-methyl-tetradecanoyl, anteiso-C15)  (cytosol)
   Genes: g.3886.peg.3533 or g.3886.peg.3008

83. anteisopentadecanoyl-phosphatidate cytidylyltransferase
   CTP + H+ + 1,2-dianteisopentadecanoyl-sn-glycerol 3-phosphate (12-methyl-tetradecanoyl, anteiso-C15) => CDP-1,2-dianteisopentadecanoylglycerol (12-methyl-tetradecanoyl, anteiso-C15) + Diphosphate  (cytosol)
   Genes: g.3886.peg.2820

84. anteisopentadecanoyl-CDPdiacylglycerolsn-glycerol-3-phosphate 3-phosphatidyltransferase
   CDP-1,2-dianteisopentadecanoylglycerol (12-methyl-tetradecanoyl, anteiso-C15) + Glycerol 3-phosphate => CMP + H+ + Phosphatidylglycerophosphate (12-methyl-tetradecanoyl, anteiso-C15)  (cytosol)
   Genes: g.3886.peg.1225

85. anteisopentadecanoyl-Phosphatidylglycerophosphate phosphohydrolase
   H2O + Phosphatidylglycerophosphate (12-methyl-tetradecanoyl, anteiso-C15) => Phosphatidylglycerol (12-methyl-tetradecanoyl, anteiso-C15) + phosphate  (cytosol)
   Genes: g.3886.peg.2620 or g.3886.peg.105

86. anteisopentadecanoyl-CDPdiacylglycerol-serine O-phosphatidyltransferase
   CDP-1,2-dianteisopentadecanoylglycerol (12-methyl-tetradecanoyl, anteiso-C15) + L-serine => CMP + H+ + Phosphatidylserine (12-methyl-tetradecanoyl, anteiso-C15)  (cytosol)
   Genes: g.3886.peg.533

87. anteisopentadecanoyl-phosphatidylserine decarboxylase
   H+ + Phosphatidylserine (12-methyl-tetradecanoyl, anteiso-C15) => CO2 + Phosphatidylethanolamine (12-methyl-tetradecanoyl, anteiso-C15)  (cytosol)
   Genes: g.3886.peg.2355

88. anteisoheptadecanoyl-glycerol-3-phosphate O-acyltransferase
   fa12coa,Anteiso-C17:0 CoA Anteisoheptadecanoyl-CoA + Glycerol 3-phosphate => 1-anteisoheptadecanoyl-sn-glycerol 3-phosphate (14-methyl-hexadecanoyl, anteiso-C17) + CoA  (cytosol)
   Genes: g.3886.peg.3287 or (g.3886.peg.1371 and g.3886.peg.3230)

89. anteisoheptadecanoyl-1-acylglycerol-3-phosphate O-acyltransferase
   1-anteisoheptadecanoyl-sn-glycerol 3-phosphate (14-methyl-hexadecanoyl, anteiso-C17) + fa12coa,Anteiso-C17:0 CoA Anteisoheptadecanoyl-CoA => CoA + 1,2-dianteisoheptadecanoyl-sn-glycerol 3-phosphate (14-methyl-hexadecanoyl, anteiso-C17)  (cytosol)
   Genes: g.3886.peg.3533 or g.3886.peg.3008

90. anteisoheptadecanoyl-phosphatidate cytidylyltransferase
   CTP + H+ + 1,2-dianteisoheptadecanoyl-sn-glycerol 3-phosphate (14-methyl-hexadecanoyl, anteiso-C17) => CDP-1,2-dianteisoheptadecanoylglycerol (14-methyl-hexadecanoyl, anteiso-C17) + Diphosphate  (cytosol)
   Genes: g.3886.peg.2820

91. anteisoheptadecanoyl-CDPdiacylglycerolsn-glycerol-3-phosphate 3-phosphatidyltransferase
   CDP-1,2-dianteisoheptadecanoylglycerol (14-methyl-hexadecanoyl, anteiso-C17) + Glycerol 3-phosphate => CMP + H+ + Phosphatidylglycerophosphate (14-methyl-hexadecanoyl, anteiso-C17)  (cytosol)
   Genes: g.3886.peg.1225

92. anteisoheptadecanoyl-Phosphatidylglycerophosphate phosphohydrolase
   H2O + Phosphatidylglycerophosphate (14-methyl-hexadecanoyl, anteiso-C17) => Phosphatidylglycerol (14-methyl-hexadecanoyl, anteiso-C17) + phosphate  (cytosol)
   Genes: g.3886.peg.2620 or g.3886.peg.105

93. anteisoheptadecanoyl-CDPdiacylglycerol-serine O-phosphatidyltransferase
   CDP-1,2-dianteisoheptadecanoylglycerol (14-methyl-hexadecanoyl, anteiso-C17) + L-serine => CMP + H+ + Phosphatidylserine (14-methyl-hexadecanoyl, anteiso-C17)  (cytosol)
   Genes: g.3886.peg.533

Subsystem: Glycerophospholipid metabolism